Biosynthesis of vancomycin group antibiotics in Pasteurella multocida (strain HN06)
Subsystem of Path2Models BMID000000141732, a genome-scale metabolic model of Pasteurella multocida (strain HN06). It holds 1 reaction and 1 gene.
The model assigns no subsystems; reactions are grouped by the KEGG pathway of their KEGG reaction, so a group may be only a fragment of its pathway. Arrows are two-way because the pipeline did not curate directions.

- H2O + dTDP-4-dehydro-6-deoxy-alpha-D-glucose ⇌ dTDP-alpha-D-glucose in the intracellular. dTDPglucose 4,6-hydro-lyase (EC 4.2.1.46), encoded by PMCN06_0199. KEGG R06513.